AGORA2 Helicobacter pylori Hp P 23: Drug metabolism
Organism: Helicobacter pylori Hp P 23
3 reactions and 1 gene.
Reactions are grouped by the subsystem they have in other AGORA2 strains.

1. Chloramphenicol Microbiota nitroreduction (CAP_NR)
   Chloramphenicol + H+ + NADPH <=> H2O + NADP+ + Nitrosochloramphenicol  (cytoplasm)
   Genes: 992083.3.997.peg

2. Clonazepam Microbiota nitroreduction (CZP_NR)
   Clonazepam + 3 H+ + 3 NADPH <=> 7-Aminoclonazepam + 2 H2O + 3 NADP+  (cytoplasm)
   Genes: 992083.3.997.peg

3. Nitrazepam Microbiota nitroreduction (NZP_NR)
   3 H+ + 3 NADPH + Nitrazepam, Benzalin, Neozepam <=> 7-Amino Nitrozepam + 2 H2O + 3 NADP+  (cytoplasm)
   Genes: 992083.3.997.peg